Carotenoid biosynthesis in an organism or community that the file does not name
Subsystem of MEint283 (joshamilton/Hamilton_acI_2017), a genome-scale metabolic model of an organism or community that the file does not name. It holds 3 reactions and 1 gene.
The model file names no subsystems; reactions are grouped by the subsystem or pathway that their identifiers have in BiGG, VMH, KEGG or MetaCyc, so a group may be only a fragment of its pathway.

1. Geranylgeranyl-diphosphate:geranylgeranyl-diphosphate, EC 2.5.1.32, 2.5.1.99
   2 Geranylgeranyl diphosphate → Prephytoene diphosphate  (cytosol)
   Genes: MEint283_CDS_74

2. prephytoene diphosphate:geranylgeranyl-diphosphate, EC 2.5.1.32
   Prephytoene diphosphate → Phytoene  (cytosol)
   Genes: MEint283_CDS_74

3. prephytoene diphosphate:geranylgeranyl-diphosphate, EC 2.5.1.32
   Prephytoene diphosphate → 15-cis-Phytoene  (cytosol)
   Genes: MEint283_CDS_74